Renz2020 - GEM of Human alveolar macrophage with SARS-CoV-2 (MSBIDynamics/HMPV-Host-VBOF): Nucleic acid degradation
Organism: an organism or community that the file does not name
9 reactions.
The model file names no subsystems; reactions are grouped by the subsystem or pathway that their identifiers have in BiGG, VMH, KEGG or MetaCyc, so a group may be only a fragment of its pathway.

- 3 AMP + H2O → Adenosine + Phosphate in the lysosome. 3'-nucleotidase (AMP), lysosome (EC 3.1.3.6), no gene assigned.
- H2O + UMP → Phosphate + Uridine in the lysosome. 5'-nucleotidase (UMP), lysosome (EC 3.1.3.5), no gene assigned.
- DCMP + H2O → Deoxycytidine + Phosphate in the lysosome. 5'-nucleotidase (dCMP), lysosomal (EC 3.1.3.89, 3.1.3.5), no gene assigned.
- CMP + H2O → Cytidine + Phosphate in the lysosome. 5'-nucleotidase (CMP), lysosome (EC 3.1.3.5, 3.1.3.91), no gene assigned.
- DTMP + H2O → Phosphate + Thymidine in the lysosome. 5'-nucleotidase (dTMP), lysosomal (EC 3.1.3.35, 3.1.3.89, 3.1.3.5), no gene assigned.
- DAMP + H2O → dad-2 + Phosphate in the lysosome. 5'-nucleotidase (dAMP), lysosome (EC 3.1.3.89, 3.1.3.5), no gene assigned.
- AMP + H2O → Adenosine + Phosphate in the lysosome. 5'-nucleotidase (AMP), lysosome (EC 3.1.3.5), no gene assigned.
- DGMP + H2O → Deoxyguanosine + Phosphate in the lysosome. 5'-nucleotidase (dGMP), lysosomal (EC 3.1.3.89, 3.1.3.5), no gene assigned.
- GMP + H2O → Guanosine + Phosphate in the lysosome. 5'-nucleotidase (GMP), lysosome (EC 3.1.3.5), no gene assigned.